Transport, Outer Membrane in an organism or community that the file does not name
Subsystem of iJN1463 (areias03/tmCOM), a genome-scale metabolic model of an organism or community that the file does not name. It holds 168 reactions.
The model file names no subsystems; reactions are grouped by the subsystem or pathway that their identifiers have in BiGG, VMH, KEGG or MetaCyc, so a group may be only a fragment of its pathway.

reaction | equation | compartment | EC | gene rule | PMID
1 3 Diaminopropane transport via diffusion  extracellular to periplasm | 1 3 Diaminopropane C3H12N2 [extracellular space] <-> 1 3 Diaminopropane C3H12N2 [periplasm] | several | - | - | -
2 5 diketo D gluconate transport via diffusion  extracellular to periplasm | 2,5-diketo-D-gluconate [extracellular space] <-> 2,5-diketo-D-gluconate [periplasm] | several | - | - | -
Ketogluconate transport via diffusion  extracellular to periplasm | 2-Dehydro-D-gluconate [extracellular space] <-> 2-Dehydro-D-gluconate [periplasm] | several | - | - | -
DHCINM transport via diffusion  extracellular to periplasm | 3,4-Dihydroxy-trans-cinnamate [extracellular space] <-> 3,4-Dihydroxy-trans-cinnamate [periplasm] | several | - | - | -
3 4 Dihydroxy L phenylalanine transport | 3,4-Dihydroxy-L-phenylalanine [extracellular space] <-> 3,4-Dihydroxy-L-phenylalanine [periplasm] | several | - | - | -
Ampicilin transport  extracellular | Ampicillin [extracellular space] <-> Ampicillin [periplasm] | several | - | - | -
Aerobactin secretion (to extracellular) | Aerobactin minus Fe3 [periplasm] + H+ [periplasm] -> Aerobactin minus Fe3 [extracellular space] + H+ [cytosol] | several | - | - | -
Aerobactin transport via ton system (extracellular) | Aerobactin [extracellular space] + H+ [periplasm] -> Aerobactin [periplasm] + H+ [cytosol] | several | - | - | -
Arsenate transporter (extracellular to periplasm) | Arsenate [extracellular space] <-> Arsenate [periplasm] | several | - | - | -
Benzoate transport via diffusion (extracellular to periplasm) | Benzoate [extracellular space] <-> Benzoate [periplasm] | several | - | - | -
L Carnosine transport via diffusion  extracellular to periplasm | L-Carnosine [extracellular space] <-> L-Carnosine [periplasm] | several | - | - | -
Catechol transport via diffusion  extracellular to periplasm | Catechol [extracellular space] <-> Catechol [periplasm] | several | - | - | -
Cobinamide transport via ton system (extermal) | Cobinamide [extracellular space] + H+ [periplasm] -> Cobinamide [periplasm] + H+ [cytosol] | several | - | - | -
Cob(1)alamin transport via ton system (extermal) | Cob(I)alamin [extracellular space] + H+ [periplasm] -> Cob(I)alamin [periplasm] + H+ [cytosol] | several | - | - | -
Cellulose export system | Cellulose (n=4 repeating units) [periplasm] -> Cellulose (n=4 repeating units) [extracellular space] | several | - | - | -
CHOLS LPAREN ex RPAREN | Choline sulfate [extracellular space] <-> Choline sulfate [periplasm] | several | - | - | -
Creatine transport via diffusion  extracellular to periplasm | Creatine cytosol [extracellular space] <-> Creatine cytosol [periplasm] | several | - | - | -
Cromite transport via diffusion  extracellular to periplasm | Chromite [extracellular space] <-> Chromite [periplasm] | several | - | - | -
Cromate transport via diffusion (extracellular to periplasm) | Chromate [extracellular space] <-> Chromate [periplasm] | several | - | - | -
Creatinine transport via diffusion  extracellular to periplasm | Creatinine [extracellular space] <-> Creatinine [periplasm] | several | - | - | -
Cupper transport via ton system  extracellular | Copper [extracellular space] + H+ [periplasm] -> Copper [periplasm] + H+ [cytosol] | several | - | - | -
Copper transport out via proton antiport | Cu+ [cytosol] + H+ [extracellular space] -> Cu+ [extracellular space] + H+ [cytosol] | several | - | - | -
D leucine transport via diffusion  extracellular to periplasm | D Leucine [extracellular space] <-> D Leucine [periplasm] | several | - | - | -
D lysine transport via diffusion  extracellular to periplasm | D-Lysine [extracellular space] <-> D-Lysine [periplasm] | several | - | - | -
Dimethylglycine transport via diffusion  extracellular to periplasm | N,N-Dimethylglycine [extracellular space] <-> N,N-Dimethylglycine [periplasm] | several | - | - | -
Dimethyl sulfone transport via diffusion  extracellular to periplasm | Dimethyl sulfone [extracellular space] <-> Dimethyl sulfone [periplasm] | several | - | - | -
L ectoine transport via diffusion  extracellular to periplasm | L Ectoine [extracellular space] <-> L Ectoine [periplasm] | several | - | - | -
Ferric-dicitrate transport via ton system (extracellular) | Fe(III)dicitrate [extracellular space] + H+ [periplasm] -> Fe(III)dicitrate [periplasm] + H+ [cytosol] | several | - | - | -
Ferrichrome transport via ton system (extracellular) | Ferrichrome [extracellular space] + H+ [periplasm] -> Ferrichrome [periplasm] + H+ [cytosol] | several | - | - | -
Fe-enterobactin transport via ton system (extracellular) | Fe-enterobactin [extracellular space] + H+ [periplasm] -> Fe-enterobactin [periplasm] + H+ [cytosol] | several | - | - | -
Gallate outer membrane porin transport | Gallic acid [extracellular space] <-> Gallic acid [periplasm] | several | - | - | -
Ferroxamine transport via ton system (extracellular) | Generic ferrioxamine-Fe-III [extracellular space] + H+ [periplasm] -> Generic ferrioxamine-Fe-III [periplasm] + H+ [cytosol] | several | - | - | -
Ferulate transport via diffusion  extracellular to periplasm | Ferulate [extracellular space] <-> Ferulate [periplasm] | several | - | - | -
Glutarate transport via diffusion  extracellular to periplasm | Glutarate [extracellular space] <-> Glutarate [periplasm] | several | - | - | -
Glycol transport difusion | Glycol [extracellular space] <-> Glycol [periplasm] | several | - | - | -
L Glycinylglutamine transport via diffusion  extracellular to periplasm | L glycinylglutamine [extracellular space] <-> L glycinylglutamine [periplasm] | several | - | - | -
L Histidinylglycine transport via diffusion  extracellular to periplasm | L glycinylglutamate [extracellular space] <-> L glycinylglutamate [periplasm] | several | - | - | -
L Glycinylglycine transport via diffusion  extracellular to periplasm | Glycylglycine C4H8N2O3 [extracellular space] <-> Glycylglycine C4H8N2O3 [periplasm] | several | - | - | -
L Glycinylmethionine transport via diffusion  extracellular to periplasm | L Glycinylmethionine [extracellular space] <-> L Glycinylmethionine [periplasm] | several | - | - | -
L GlyPhe transport via diffusion  extracellular to periplasm | Glycylphenylalanine [extracellular space] <-> Glycylphenylalanine [periplasm] | several | - | - | -
L Glycinylserine transport via diffusion  extracellular to periplasm | L glycinylserine [extracellular space] <-> L glycinylserine [periplasm] | several | - | - | -
Guanine transport via diffusion (extracellular to periplasm) | Guanine [extracellular space] <-> Guanine [periplasm] | several | - | - | -
Guanidinoacetate transport via diffusion  extracellular to periplasm | Guanidinoacetate [extracellular space] <-> Guanidinoacetate [periplasm] | several | - | - | -
Guanidinovaleric acid transport via diffusion  extracellular to periplasm | Delta Guanidinovaleric acid [extracellular space] <-> Delta Guanidinovaleric acid [periplasm] | several | - | - | -
Antimonite transport via diffusion  extracellular to periplasm | Antimonite [extracellular space] <-> Antimonite [periplasm] | several | - | - | -
S 3 Hydroxyacetylthio acid transport diffusion C40  extracellularperiplasm | 3 Hydroxy 4 acetylthiobutanoic acid [periplasm] <-> 3 Hydroxy 4 acetylthiobutanoic acid [extracellular space] | several | - | - | -
Homocysteine transport  extracellular | L-Homocysteine [extracellular space] <-> L-Homocysteine [periplasm] | several | - | - | -
Hexadecanoate transport via facilitated irreversible diffusion (extracellular to periplasm) | Hexadecanoate (n-C16:0) [extracellular space] -> Hexadecanoate (n-C16:0) [periplasm] | several | - | - | -
Hexadecenoate transport via facilitated irreversible diffusion (extracellular to periplasm) | Hexadecenoate (n-C16:1) [extracellular space] -> Hexadecenoate (n-C16:1) [periplasm] | several | - | - | -
Homogentisate transport via diffusion  extracellular to periplasm | Homogentisate C8H7O4 [extracellular space] <-> Homogentisate C8H7O4 [periplasm] | several | - | - | -
L Histidinylglycine transport via diffusion  extracellular to periplasm | L histidinylglycine [extracellular space] <-> L histidinylglycine [periplasm] | several | - | - | -
L Histidinylhistidine transport via diffusion  extracellular to periplasm | L histidinylhistidine [extracellular space] <-> L histidinylhistidine [periplasm] | several | - | - | -
Heptanoate transport via diffusion  extracellular to periplasm | Heptanoate [extracellular space] -> Heptanoate [periplasm] | several | - | - | -
Indole 3 acetate transport  exterior | Indole 3 acetate C10H8NO2 [periplasm] <-> Indole 3 acetate C10H8NO2 [extracellular space] | several | - | - | -
Inosine transport via diffusion (extracellular to periplasm) | Inosine [extracellular space] <-> Inosine [periplasm] | several | - | - | -
Leucylleucine transport via diffusion  extracellular to periplasm | Leucylleucine [extracellular space] <-> Leucylleucine [periplasm] | several | - | - | -
Linoleic acid  n C182  transport periplasm | Linoleic acid (all cis C18:2) n-6 [extracellular space] -> Linoleic acid (all cis C18:2) n-6 [periplasm] | several | - | - | -
Cytosine transport in via diffusion | 5-Methylcytosine [extracellular space] <-> 5-Methylcytosine [periplasm] | several | - | - | -
M xylene  outer membrane porin transport | M-Xylene [extracellular space] <-> M-Xylene [periplasm] | several | - | - | -
Carbamoylputrescine transport via diffusion  extracellular to periplasm | N-Carbamoylputrescine [extracellular space] <-> N-Carbamoylputrescine [periplasm] | several | - | - | -
Nonanoate transport via diffusion  extracellular to periplasm | Nonanoate C9H17O2 [extracellular space] -> Nonanoate C9H17O2 [periplasm] | several | - | - | -
Oxo arginine transport via diffusion  extracellular to periplasm | 2-Oxoarginine [extracellular space] <-> 2-Oxoarginine [periplasm] | several | - | - | -
Octadecanoate transport via facilitated irreversible diffusion (extracellular to periplasm) | Octadecanoate (n-C18:0) [extracellular space] -> Octadecanoate (n-C18:0) [periplasm] | several | - | - | -
Octadecenoate (n-C18:1) transport via facilitated irreversible diffusion (extracellular to periplasm) | Octadecenoate (n-C18:1) [extracellular space] -> Octadecenoate (n-C18:1) [periplasm] | several | - | - | -
Oxalate:Formate antiporter (extracellular to periplasm) | Oxalate [extracellular space] <-> Oxalate [periplasm] | several | - | - | -
O xylene  outer membrane porin transport | O methyltoluene [extracellular space] <-> O methyltoluene [periplasm] | several | - | - | -
Lead   Pb2  transport via diffusion  extracellular to periplasm | Pb2 [extracellular space] <-> Pb2 [periplasm] | several | - | - | -
Phenylethanol transport difusion | Phenylethyl alcohol [extracellular space] <-> Phenylethyl alcohol [periplasm] | several | - | - | -
Pentasulfonate transport via diffusion  extracellular to periplasm | Pentanesulfonate [extracellular space] <-> Pentanesulfonate [periplasm] | several | - | - | -
1  Phenyldecanoic acid transport via diffusion  extracellular to periplasm | 10 Phenyldecanoic acid [extracellular space] -> 10 Phenyldecanoic acid [periplasm] | several | - | - | -
7 Phenylheptanoic acid transport via diffusion  extracellular to periplasm | 7 Phenylheptanoic acid [extracellular space] -> 7 Phenylheptanoic acid [periplasm] | several | - | - | -
6 Phenylhexanoic transport via diffusion  extracellular to periplasm | 6 Phenylhexanoic acid [extracellular space] -> 6 Phenylhexanoic acid [periplasm] | several | - | - | -
9 Phenylnonanoic acid transport via diffusion  extracellular to periplasm | 9 Phenylnonanoic acid [extracellular space] -> 9 Phenylnonanoic acid [periplasm] | several | - | - | -
8 Phenyloctanoic acid transport via diffusion  extracellular to periplasm | 8 Phenyloctanoic acid [extracellular space] -> 8 Phenyloctanoic acid [periplasm] | several | - | - | -
5 Phenylvaleric acid transport via diffusion  extracellular to periplasm | 5 phenylvaleric acid [extracellular space] -> 5 phenylvaleric acid [periplasm] | several | - | - | -
Phenyl pyruvate transport ex    pp | Phenylpyruvate [extracellular space] <-> Phenylpyruvate [periplasm] | several | - | - | -
Diphosphate transporter  periplasm | Diphosphate [extracellular space] <-> Diphosphate [periplasm] | several | - | - | -
Pentanoate transport via diffusion (extracellular to periplasm) | Pentanoate [extracellular space] <-> Pentanoate [periplasm] | several | - | - | -
6E  Octadec 6 enoic acid transport via facilitated irreversible diffusion  extracellular to periplasm | Petroselaidic acid [extracellular space] -> Petroselaidic acid [periplasm] | several | - | - | -
P xylene  outer membrane porin transport | P-methyltoluene [extracellular space] <-> P-methyltoluene [periplasm] | several | - | - | -
R 3 Hydroxy acid transport diffusion C100  extracellular to periplasm | 3 hydroxydecanoic acid [periplasm] <-> 3 hydroxydecanoic acid [extracellular space] | several | - | - | -
R 3 Hydroxy acid transport diffusion C101  extracellular to periplasm | 3 Hydroxy 4Z decenic acid [periplasm] <-> 3 Hydroxy 4Z decenic acid [extracellular space] | several | - | - | -
R 3 Hydroxy acid transport diffusion C120  extracellular to periplasm | 3 Hydroxydodecanoic acid [periplasm] <-> 3 Hydroxydodecanoic acid [extracellular space] | several | - | - | -
R 3 Hydroxy acid transport diffusion C121d6  extracellular to periplasm | 3 Hydroxydodecanoic 6 en acid [periplasm] <-> 3 Hydroxydodecanoic 6 en acid [extracellular space] | several | - | - | -
R 3 Hydroxy acid transport diffusion C121  extracellularperiplasm | 3 Hydroxydodecanoic 5 en acid [periplasm] <-> 3 Hydroxydodecanoic 5 en acid [extracellular space] | several | - | - | -
R 3 Hydroxy acid transport diffusion C140  extracellularperiplasm | 3 Hydroxytetradecanoic acid [periplasm] <-> 3 Hydroxytetradecanoic acid [extracellular space] | several | - | - | -
R 3 Hydroxy acid transport diffusion C141d5 extracellularperiplasm | 3 hydroxy 5Z tetradecenic acid [periplasm] <-> 3 hydroxy 5Z tetradecenic acid [extracellular space] | several | - | - | -
R 3 Hydroxy acid transport diffusion C141  extracellularperiplasm | 3 hydroxy cis myristol 7 en [periplasm] <-> 3 hydroxy cis myristol 7 en [extracellular space] | several | - | - | -
R 3 Hydroxy acid transport diffusion C142  extracellularperiplasm | 3 hydroxy 5Z 8Z tetradecedienic acid [periplasm] <-> 3 hydroxy 5Z 8Z tetradecedienic acid [extracellular space] | several | - | - | -
R 3 Hydroxy acid transport diffusion C160  extracellularperiplasm | 3 Hydroxyhexadecanoic acid [periplasm] <-> 3 Hydroxyhexadecanoic acid [extracellular space] | several | - | - | -
R 3 Hydroxy acid transport diffusion C40  extracellular to periplasm | (R)-3-Hydroxybutanoate [periplasm] <-> (R)-3-Hydroxybutanoate [extracellular space] | several | - | - | -
R 3 Hydroxy acid transport diffusion C50  extracellular to periplasm | 3 Hydroxypentanoic acid [periplasm] <-> 3 Hydroxypentanoic acid [extracellular space] | several | - | - | -
R 3 Hydroxy acid transport diffusion C60  extracellular to periplasm | 3 hydroxyhexanoic acid [periplasm] <-> 3 hydroxyhexanoic acid [extracellular space] | several | - | - | -
R 3 Hydroxy acid transport diffusion C70  extracellular to periplasm | 3 hydroxyheptanoic acid [periplasm] <-> 3 hydroxyheptanoic acid [extracellular space] | several | - | - | -
R 3 Hydroxy acid transport diffusion C80  extracellular to periplasm | 3 hydroxyoctanoic acid [periplasm] <-> 3 hydroxyoctanoic acid [extracellular space] | several | - | - | -
R 3 Hydroxy acid transport diffusion C90  extracellular to periplasm | 3 hydroxynonanoic acid [periplasm] <-> 3 hydroxynonanoic acid [extracellular space] | several | - | - | -
R 3 Hydroxyphenyl acid transport diffusion C100  extracellularperiplasm | 3 Hydroxy 10 phenyldecanoic acid [periplasm] <-> 3 Hydroxy 10 phenyldecanoic acid [extracellular space] | several | - | - | -
R 3 Hydroxyphenyl acid transport diffusion C40  extracellularperiplasm | 3 Hydroxyphenylbutanoic acid [periplasm] <-> 3 Hydroxyphenylbutanoic acid [extracellular space] | several | - | - | -
R 3 Hydroxyphenyl acid transport diffusion C50  extracellularperiplasm | 3 Hydroxy 5 phenylpentanoic acic [periplasm] <-> 3 Hydroxy 5 phenylpentanoic acic [extracellular space] | several | - | - | -
R 3 Hydroxyphenyl acid transport diffusion C60  extracellularperiplasm | 3 Hydroxy 6 phenylhexanoic acid [periplasm] <-> 3 Hydroxy 6 phenylhexanoic acid [extracellular space] | several | - | - | -
R 3 Hydroxyphenyl acid transport diffusion C70  extracellularperiplasm | 3 Hydroxy 7 phenylheptanoic acid [periplasm] <-> 3 Hydroxy 7 phenylheptanoic acid [extracellular space] | several | - | - | -
R 3 Hydroxyphenyl acid transport diffusion C80  extracellularperiplasm | 3 Hydroxy 8 phenyloctanoic acid [periplasm] <-> 3 Hydroxy 8 phenyloctanoic acid [extracellular space] | several | - | - | -
R 3 Hydroxyphenyl acid transport diffusion C90  extracellularperiplasm | 3 Hydroxy 9 phenylnonanoic acid [periplasm] <-> 3 Hydroxy 9 phenylnonanoic acid [extracellular space] | several | - | - | -
R 3 Hydroxyacetylthio acid transport diffusion C40  extracellularperiplasm | 3 Hydroxy 4 acetylthiobutanoic acid [periplasm] <-> 3 Hydroxy 4 acetylthiobutanoic acid [extracellular space] | several | - | - | -
R 3 Hydroxyacetylthio acid transport diffusion C60  extracellularperiplasm | 3 Hydroxy 6acetylthiohexanoic acid [periplasm] <-> 3 Hydroxy 6acetylthiohexanoic acid [extracellular space] | several | - | - | -
Siroheme ton dependend transport system  extracellular to periplasm | H+ [periplasm] + Siroheme C42H36FeN4O16 [extracellular space] -> H+ [cytosol] + Siroheme C42H36FeN4O16 [periplasm] | several | - | - | -
T4HCINNM transport via diffusion  extracellular to periplasm | Trans 4 Hydroxycinnamate C9H7O3 [extracellular space] <-> Trans 4 Hydroxycinnamate C9H7O3 [periplasm] | several | - | - | -
Trinitrotoluene transport via diffusion  extracellular to periplasm  irreversible | 2 4 6 Trinitrotoluene [extracellular space] -> 2 4 6 Trinitrotoluene [periplasm] | several | - | - | -
Toluene  outer membrane porin transport | Toluene [extracellular space] <-> Toluene [periplasm] | several | - | - | -
Tetradecanoate transport via facilitated irreversible diffusion (extracellular to periplasm) | Tetradecanoate (n-C14:0) [extracellular space] -> Tetradecanoate (n-C14:0) [periplasm] | several | - | - | -
Tetradecenoate transport via facilitated irreversible diffusion (extracellular to periplasm) | Tetradecenoate (n-C14:1) [extracellular space] -> Tetradecenoate (n-C14:1) [periplasm] | several | - | - | -
Tetracycline transport via TolC system | H+ [periplasm] + Tetracycline [periplasm] -> H+ [cytosol] + Tetracycline [extracellular space] | several | - | - | -
Uridine transport via diffusion (extracellular to periplasm) | Uridine [extracellular space] <-> Uridine [periplasm] | several | - | - | -
Vacenic acid  transport via  extracellular to periplasm | Vaccenic acid [extracellular space] -> Vaccenic acid [periplasm] | several | - | - | -
Vanillin transport via diffusion  extracellular to periplasm | Vanillin [extracellular space] <-> Vanillin [periplasm] | several | - | - | -
Vanillate transport via diffusion  extracellular to periplasm | Vanillate [extracellular space] <-> Vanillate [periplasm] | several | - | - | -
4 Hydroxypentanoate transport via diffusion | 4 Hydroxypentanoate [extracellular space] <-> 4 Hydroxypentanoate [periplasm] | several | - | - | -
4 Oxopentanoate transport via diffusion | 4 Oxopentanoate [extracellular space] <-> 4 Oxopentanoate [periplasm] | several | - | - | -
N Acetylmethionine sulfoximine transport periplasm | N Acetylmethionine sulfoximine [extracellular space] <-> N Acetylmethionine sulfoximine [periplasm] | several | - | - | -
N Acetylphosphinothricin transport periplasm | N Acetylphosphinothricin [extracellular space] <-> N Acetylphosphinothricin [periplasm] | several | - | - | -
D2ONE transport via diffusion extracellular to periplasm | 2 Decanone [extracellular space] <-> 2 Decanone [periplasm] | several | - | - | -
D3ONE transport via diffusion extracellular to periplasm | 3 Decanone [extracellular space] <-> 3 Decanone [periplasm] | several | - | - | -
D4ONE transport via diffusion extracellular to periplasm | 4 Decanone [extracellular space] <-> 4 Decanone [periplasm] | several | - | - | -
Methionine sulfoximine transport periplasm | Methionine sulfoximine [extracellular space] <-> Methionine sulfoximine [periplasm] | several | - | - | -
N2ONE transport via diffusion extracellular to periplasm | 2 Nonanone [extracellular space] <-> 2 Nonanone [periplasm] | several | - | - | -
L Phosphinothricin transport periplasm | L Phosphinothricin [extracellular space] <-> L Phosphinothricin [periplasm] | several | - | - | -
UND2ONE transport via diffusion extracellular to periplasm | 2 Undecanone [extracellular space] <-> 2 Undecanone [periplasm] | several | - | - | -
D amino valeric acid transport via diffusion  extracellular to periplasm | 5-Aminopentanoate [extracellular space] <-> 5-Aminopentanoate [periplasm] | several | - | - | -
L oxoproline transport via diffusion  extracellular | 5-Oxoproline [extracellular space] <-> 5-Oxoproline [periplasm] | several | - | - | -
6 acetylthiohexanoic acid transport via diffusion  extracellular to periplasm | 6 acetylthiohexanoic acid [extracellular space] -> 6 acetylthiohexanoic acid [periplasm] | several | - | - | -
Nicotinic acid transport | 6-Hydroxynicotinate [extracellular space] <-> 6-Hydroxynicotinate [periplasm] | several | - | - | -
Acetoin transpor  external | R Acetoin C4H8O2 [extracellular space] <-> R Acetoin C4H8O2 [periplasm] | several | - | - | -
Adenosine transport via diffusion (extracellular to periplasm) | Adenosine [extracellular space] <-> Adenosine [periplasm] | several | - | - | -
Adenosylcobalimin transport via ton system (extermal) | Adenosylcobalamin [extracellular space] + H+ [periplasm] -> Adenosylcobalamin [periplasm] + H+ [cytosol] | several | - | - | -
Copper  Ag  transport via diffusion  extracellular to periplasm | Silver [extracellular space] <-> Silver [periplasm] | several | - | - | -
L Alaninylhistidine transport via diffusion  extracellular to periplasm | L alaninylhistidine [extracellular space] <-> L alaninylhistidine [periplasm] | several | - | - | -
L Alaninylleucine transport via diffusion  extracellular to periplasm | L alaninylleucine [extracellular space] <-> L alaninylleucine [periplasm] | several | - | - | -
L Alaninylthreonine transport via diffusion  extracellular to periplasm | L alaninylthreonine [extracellular space] <-> L alaninylthreonine [periplasm] | several | - | - | -
L Alaninyltryptophan transport via diffusion  extracellular to periplasm | L alaninyltryptophan [extracellular space] <-> L alaninyltryptophan [periplasm] | several | - | - | -
Beta alanyl L alanine transport via diffusion  extracellular to periplasm | Beta alanylL alanine [extracellular space] <-> Beta alanylL alanine [periplasm] | several | - | - | -
Beta alanyl beta alanine transport via diffusion  extracellular to periplasm | Beta alanyl beta alanine [extracellular space] <-> Beta alanyl beta alanine [periplasm] | several | - | - | -
Beta alanyl L glycine transport via diffusion  extracellular to periplasm | Beta alanylL glycine [extracellular space] <-> Beta alanylL glycine [periplasm] | several | - | - | -
L Histidinylglycine transport via diffusion  extracellular to periplasm | Beta alanylL leucine [extracellular space] <-> Beta alanylL leucine [periplasm] | several | - | - | -
Biliverdin transport via diffusion  extracellular to periplasm | Biliverdin cytosol [extracellular space] <-> Biliverdin cytosol [periplasm] | several | - | - | -
Beta Alaninamide transport via diffusion  extracellular to periplasm | Beta Alaninamide [extracellular space] <-> Beta Alaninamide [periplasm] | several | - | - | -
Butanediol transporter  external | R R 2 3 Butanediol C4H10O2 [extracellular space] <-> R R 2 3 Butanediol C4H10O2 [periplasm] | several | - | - | -
1 4 Diguanidinobutane transport via diffusion  extracellular to periplasm | 1 4 Diguanidinobutane [extracellular space] <-> 1 4 Diguanidinobutane [periplasm] | several | - | - | -
Chorismate transport via diffusion  extracellular to periplasm | Chorismate [extracellular space] <-> Chorismate [periplasm] | several | - | - | -
Cinnamic acid transport  diffusion  extra organism | Trans-Cinnamate [extracellular space] <-> Trans-Cinnamate [periplasm] | several | - | - | -
Chloramphenicol transport via TolC system | Chloramphenicol [periplasm] + H+ [periplasm] -> Chloramphenicol [extracellular space] + H+ [cytosol] | several | - | - | -
Conyferyl alcohol transport via diffusion  extracellular to periplasm | Coniferol [extracellular space] <-> Coniferol [periplasm] | several | - | - | -
Co transport via diffusion (extracellular to periplasm) | Carbon monoxide [extracellular space] <-> Carbon monoxide [periplasm] | several | - | - | -
D arginine transport via diffusion  extracellular to periplasm | D-Arginine [extracellular space] <-> D-Arginine [periplasm] | several | - | - | -
D asparagine transport via diffusion  extracellular to periplasm | D Asparagine [extracellular space] <-> D Asparagine [periplasm] | several | - | - | -
Fatty acid (dodecanoate) transport via facilitated irreversible diffusion (extracellular to periplasm) | Dodecanoate (n-C12:0) [extracellular space] -> Dodecanoate (n-C12:0) [periplasm] | several | - | - | -
D ornithine transport via diffusion  extracellular to periplasm | D-Ornithine [extracellular space] <-> D-Ornithine [periplasm] | several | - | - | -
D phenylalanine transport via diffusion  extracellular to periplasm | D-phenylalanine [extracellular space] <-> D-phenylalanine [periplasm] | several | - | - | -
D proline transport via diffusion  extracellular to periplasm | D-Proline [extracellular space] <-> D-Proline [periplasm] | several | - | - | -
D tyrosine transport via diffusion  extracellular to periplasm | D Tyrosine [extracellular space] <-> D Tyrosine [periplasm] | several | - | - | -
D valine transport via diffusion  extracellular to periplasm | D Valine [extracellular space] <-> D Valine [periplasm] | several | - | - | -
3-methylbutanoic acid transport via diffusion (extracellular to periplasm) | 3-Methylbutanoic acid [extracellular space] <-> 3-Methylbutanoic acid [periplasm] | several | - | - | -
3OXOADPt LPAREN ex RPAREN | 3-Oxoadipate [extracellular space] <-> 3-Oxoadipate [periplasm] | several | - | - | -
Protocatechuate outher membrane transport | 3,4-Dihydroxybenzoate [extracellular space] <-> 3,4-Dihydroxybenzoate [periplasm] | several | - | - | -
4-Hydroxybenzoate transport (extracellular) | 4-Hydroxybenzoate [extracellular space] <-> 4-Hydroxybenzoate [periplasm] | several | - | - | -
Cis 4 hydroxy L proline transport  extracellular | Cis 4 Hydroxy D proline [extracellular space] <-> Cis 4 Hydroxy D proline [periplasm] | several | - | - | -
Trans 4 hydroxy L proline transport  extracellular | Trans 4 Hydroxy L proline C5H9NO3 [extracellular space] <-> Trans 4 Hydroxy L proline C5H9NO3 [periplasm] | several | - | - | -
Protoheme transport irreversible out via diffusion (periplasm to extracellular) | Protoheme C34H30FeN4O4 [periplasm] -> Protoheme C34H30FeN4O4 [extracellular space] | several | - | - | -
Heme ton dependend transport system  extracellular to periplasm | H+ [periplasm] + Protoheme C34H30FeN4O4 [extracellular space] -> H+ [cytosol] + Protoheme C34H30FeN4O4 [periplasm] | several | - | - | -